iIS312_Trypomastigote (SBRG/bigg_models_data): *Cysteine Metabolism
Organism: an organism or community that the file does not name
6 reactions and 4 genes.

- H+ + Pyruvate + Thiocyanate CNS => cyanide HCN + Mercaptopyruvate in the cytosol. 3-mercaptopyruvate sulfurtransferase, encoded by TCDM_01945.
- Acetyl-CoA + L Serine <=> O Acetyl L serine + CoA in the cytosol. serine O-acetyltransferase (EC 2.3.1.30), encoded by TCDM_02781.
- O Acetyl L serine + Thiosulfate => Acetate + S Sulfo L cysteine in the cytosol. O-acetyl-L-serine sulfhydrylase (EC 2.5.1.47), encoded by TCDM_02303.
- O Acetyl L serine + Hydrogen sulfide => Acetate + L Cysteine in the cytosol. cysteine synthase (EC 2.5.1.47, 2.5.1.65), encoded by TCDM_02303.
- ATP C10H12N5O13P3 + L Cysteine + tRNA Cys HOX => AMP C10H12N5O7P + L Cysteinyl tRNA Cys + Diphosphate in the cytosol. Cysteinyl-tRNA synthetase (EC 6.1.1.15, 6.1.1.16), encoded by TCDM_05846.
- O Acetyl L serine + Reduced tryparedoxin + Thiosulfate => Acetate + L Cysteine + H+ + Sulfite + Oxidized tryparedoxin in the cytosol. cysteine synthase (Thiosulfate), encoded by TCDM_02303.

Genes: TCDM_02303, TCDM_01945, TCDM_02781, TCDM_05846